AGORA2 Streptococcus agalactiae CCUG 49086: Peptide metabolism
Organism: Streptococcus agalactiae CCUG 49086
18 reactions and 3 genes.

1. Hydrolysis of L-alanyl-L-aspartate, EC 3.4.11.23
   L-alanyl-L-aspartate + Water ⇌ L-alanine + L-aspartate  (cytosol)
   Genes: (QOR44_RS04050 [WP_000631567.1] or SAG0078_RS115565) or SAG0078_RS114150
   MetaNetX MNXR63966

2. Hydrolysis of L-alanyl-L-glutamine, EC 3.4.11.23
   L-alanyl-L-glutamine + Water ⇌ L-alanine + L-glutamine  (cytosol)
   Genes: (SAG0078_RS115565 or QOR44_RS04050 [WP_000631567.1]) or SAG0078_RS114150
   MetaNetX MNXR63967

3. Hydrolysis of L-alanyl-L-glutamate, EC 3.4.11.23
   L-alanyl-L-glutamate + Water ⇌ L-alanine + L-glutamate  (cytosol)
   Genes: (QOR44_RS04050 [WP_000631567.1] or SAG0078_RS115565) or SAG0078_RS114150
   MetaNetX MNXR46338

4. Hydrolysis of L-alanylglycine, EC 3.4.11.23
   L-alanylglycine + Water ⇌ L-alanine + Glycine  (cytosol)
   Genes: (SAG0078_RS115565 or QOR44_RS04050 [WP_000631567.1]) or SAG0078_RS114150
   MetaNetX MNXR63968

5. Hydrolysis of L-alanyl-L-histidine, EC 3.4.11.23
   L-alanyl-L-histidine + Water ⇌ L-alanine + L-histidine  (cytosol)
   Genes: (SAG0078_RS115565 or QOR44_RS04050 [WP_000631567.1]) or SAG0078_RS114150
   MetaNetX MNXR63969

6. Hydrolysis of L-alanyl-L-leucine, EC 3.4.11.23
   L-alanyl-L-leucine + Water ⇌ L-alanine + L-leucine  (cytosol)
   Genes: (QOR44_RS04050 [WP_000631567.1] or SAG0078_RS115565) or SAG0078_RS114150
   MetaNetX MNXR14387

7. Hydrolysis of L-alanyl-L-threonine, EC 3.4.11.23
   L-alanyl-L-threonine + Water ⇌ L-alanine + L-threonine  (cytosol)
   Genes: (QOR44_RS04050 [WP_000631567.1] or SAG0078_RS115565) or SAG0078_RS114150
   MetaNetX MNXR80879

8. Hydrolysis of L-methionyl-L-alanine, EC 3.4.11.23
   Water + L-methionyl-L-alanine ⇌ L-alanine + L-methionine  (cytosol)
   Genes: (SAG0078_RS115565 or QOR44_RS04050 [WP_000631567.1]) or SAG0078_RS114150
   MetaNetX MNXR80876

9. Hydrolysis of Glycyl-L-methionine, EC 3.4.11.23
   Glycyl-L-methionine + Water ⇌ Glycine + L-methionine  (cytosol)
   Genes: (SAG0078_RS115565 or QOR44_RS04050 [WP_000631567.1]) or SAG0078_RS114150
   MetaNetX MNXR63965

10. Hydrolysis of Glycyl-L-asparagine, EC 3.4.11.23
   Glycyl-L-asparagine + Water ⇌ L-asparagine + Glycine  (cytosol)
   Genes: (QOR44_RS04050 [WP_000631567.1] or SAG0078_RS115565) or SAG0078_RS114150
   MetaNetX MNXR63971

11. Hydrolysis of Glycyl-L-aspartate, EC 3.4.11.23
   Glycyl-L-aspartate + Water ⇌ L-aspartate + Glycine  (cytosol)
   Genes: (QOR44_RS04050 [WP_000631567.1] or SAG0078_RS115565) or SAG0078_RS114150
   MetaNetX MNXR63975

12. Hydrolysis of Glycyl-L-glutamine, EC 3.4.11.23
   Glycyl-L-glutamine + Water ⇌ L-glutamine + Glycine  (cytosol)
   Genes: (QOR44_RS04050 [WP_000631567.1] or SAG0078_RS115565) or SAG0078_RS114150
   MetaNetX MNXR63972

13. Hydrolysis of Glycyl-L-glutamate, EC 3.4.11.23
   Glycyl-L-glutamate + Water ⇌ L-glutamate + Glycine  (cytosol)
   Genes: (SAG0078_RS115565 or QOR44_RS04050 [WP_000631567.1]) or SAG0078_RS114150
   MetaNetX MNXR63973

14. Hydrolysis of Glycylleucine, EC 3.4.11.2
   Glycylleucine + Water ⇌ Glycine + L-leucine  (cytosol)
   Genes: (SAG0078_RS115565 or QOR44_RS04050 [WP_000631567.1]) or SAG0078_RS114150
   MetaNetX MNXR100349

15. Hydrolysis of Glycylphenylalanine, EC 3.4.11.2
   Glycylphenylalanine + Water ⇌ Glycine + L-phenylalanine  (cytosol)
   Genes: (QOR44_RS04050 [WP_000631567.1] or SAG0078_RS115565) or SAG0078_RS114150
   MetaNetX MNXR100357

16. Hydrolysis of Prolylglycine, EC 3.4.13.18
   Glycylproline + Water ⇌ Glycine + L-proline  (cytosol)
   Genes: (SAG0078_RS115565 or QOR44_RS04050 [WP_000631567.1]) or SAG0078_RS114150
   MetaNetX MNXR100360

17. Hydrolysis of Glycyl-L-tyrosine, EC 3.4.11.23
   Glycyl-L-tyrosine + Water ⇌ Glycine + L-tyrosine  (cytosol)
   Genes: (QOR44_RS04050 [WP_000631567.1] or SAG0078_RS115565) or SAG0078_RS114150
   MetaNetX MNXR29607

18. Gly-Cys aminopeptidase
   Gly-Cys + Water → L-cysteine + Glycine  (cytosol)
   Genes: (SAG0078_RS115565 or QOR44_RS04050 [WP_000631567.1]) or SAG0078_RS114150
   MetaNetX MNXR29604

Genes: QOR44_RS04050, SAG0078_RS115565, SAG0078_RS114150